One subsystem of Clostridium_sp__ASF356_SEED_model (gregmedlock/bagm), a genome-scale metabolic model of Clostridium sp. MD294: 7 reactions and 3 genes.
The model file names no subsystems; reactions are grouped by the subsystem or pathway that their identifiers have in BiGG, VMH, KEGG or MetaCyc, so a group may be only a fragment of its pathway.

reaction | equation | compartment | EC | gene rule | PMID
rxn04723 | H2O + NAD + 3-Methylsalicylaldehyde <-> NADH + 2 H+ + 3-Methylsalicylate | cytosol_0 | 1.2.1.- | fig|97138.36.peg.1666 | -
2 naphthylmethanol NAD plus oxidoreductase | NAD + (2-Naphthyl)methanol <-> NADH + H+ + 2-Naphthaldehyde | cytosol_0 | 1.1.1.1 | fig|97138.36.peg.698 or fig|97138.36.peg.1975 | -
rxn04737 | H2O + NAD + 2-Naphthaldehyde <-> NADH + 2 H+ + 2-Naphthoic acid | cytosol_0 | 1.2.1.- | fig|97138.36.peg.1666 | -
salicylaldehyde:NAD+ oxidoreductase | H2O + NAD + Salicylaldehyde <-> NADH + 2 H+ + SALC | cytosol_0 | 1.2.1.-, 1.2.1.65 | fig|97138.36.peg.1666 | -
1 hydroxymethylnaphthalene NAD plus oxidoreductase | NAD + 1-Naphthalenemethanol <-> NADH + H+ + 1-Naphthaldehyde | cytosol_0 | 1.1.1.1 | fig|97138.36.peg.698 or fig|97138.36.peg.1975 | -
rxn04727 | H2O + NAD + 1-Naphthaldehyde <-> NADH + 2 H+ + 1-Naphthoic acid | cytosol_0 | 1.2.1.- | fig|97138.36.peg.1666 | -
rxn04744 | H2O + NAD + 4-Hydroxymethylsalicylaldehyde <-> NADH + 2 H+ + 4-Hydroxymethylsalicylate | cytosol_0 | 1.2.1.- | fig|97138.36.peg.1666 | -

Genes: fig|97138.36.peg.1666, fig|97138.36.peg.698, fig|97138.36.peg.1975

Subsystem: Naphthalene degradation